Model Exported from COBRA Toolbox (emilpaulitz/PCM): Diterpenoid biosynthesis
Organism: Arabidopsis thaliana
6 reactions and 6 genes.

1. 9alpha-copalyl-diphosphate lyase (decyclizing) (R06312), EC 5.5.1.14
   3 H+, proton + Geranylgeranyl_diphosphate → 9alpha-Copalyl diphosphate  (chloroplast)
   Genes: Os04g0178300
   Note: Imported from aragem model, gpr from Uniprot

2. 9alpha-copalyl-diphosphate diphosphate-lyase (9beta-pimara-7,15-diene-forming) (R09117), EC 4.2.3.35
   9alpha-Copalyl diphosphate → Diphosphate, Pyrophosphate + 3 H+, proton + 9beta-Pimara-7,15-diene  (chloroplast)
   Genes: Os04g0179700
   Note: Imported from aragem model, gpr from Uniprot

3. ent-copalyl-diphosphate lyase (R02068), EC 5.5.1.13
   3 H+, proton + Geranylgeranyl_diphosphate → ent-Copalyl diphosphate  (chloroplast)
   Genes: GA1
   Note: Imported from aragem model, gpr from Uniprot

4. ent-copalyl-diphosphate diphosphate-lyase [ent-sandaracopimara-8(14),15-diene-forming] (R09120), EC 4.2.3.29
   ent-Copalyl diphosphate → Diphosphate, Pyrophosphate + 3 H+, proton + (+)-Sandaracopimaradiene  (chloroplast)
   Genes: Os12g0491800
   Note: Imported from aragem model, gpr from Uniprot

5. ent-copalyl-diphosphate diphosphate-lyase (cyclizing, ent-isokaurene-forming) (R09903), EC 4.2.3.103
   ent-Copalyl diphosphate → Diphosphate, Pyrophosphate + 3 H+, proton + ent-Isokaurene  (chloroplast)
   Genes: Pp1s130_5V6.1
   Note: Imported from aragem model, gpr from Uniprot

6. ent-copalyl-diphosphate diphosphate-lyase (R05092), EC 4.2.3.19
   ent-Copalyl diphosphate → Diphosphate, Pyrophosphate + 3 H+, proton + ent-Kaurene  (chloroplast)
   Genes: GA2
   Note: Imported from aragem model, gpr from Uniprot

Genes: Os04g0178300, Os04g0179700, Os12g0491800, Pp1s130_5V6.1, GA2, GA1